Bacteroides_thetaiotaomicron_VPI_5482.mat&Lactobacillus_plantarum_JDM1.mat (Aruldoss-Immanuel/Community_model): Alanine and aspartate metabolism
Organism: Bacteroides thetaiotaomicron
19 reactions and 40 genes.

reaction | equation | compartment | EC | gene rule | PMID
ALAD_R_org1: Alanine dehydrogenase (EC 1.4.1.1) | L-alanine + H2O + NAD+ <=> H+ + NADH + Ammonium + pyruvate | c org1 | - | 6666666.58896.peg.1655_org1 | -
ALAR_org1: Alanine Racemase | L-alanine <=> D-alanine | c org1 | - | 6666666.58896.peg.4370_org1 | -
ALAALA_org1: D-alanine--D-alanine ligase (EC 6.3.2.4) | 2 D-alanine + ATP => ADP + D-Alanyl-D-alanine + H+ + phosphate | c org1 | - | 6666666.58896.peg.3960_org1 | -
ALAR_org2: Alanine Racemase | L-alanine <=> D-alanine | c org2 | - | 644042.15.peg.428_org2 | -
ALAALA_org2: D-alanine--D-alanine ligase (EC 6.3.2.4) | 2 D-alanine + ATP => ADP + D-Alanyl-D-alanine + H+ + phosphate | c org2 | - | 644042.15.peg.2014_org2 | -
ARGSL_org1: Argininosuccinate Lyase | N(omega)-(L-Arginino)succinate <=> L-argininium(1+) + Fumarate | c org1 | - | 6666666.58896.peg.3980_org1 or 6666666.58896.peg.4124_org1 | -
ARGSSr_org1: argininosuccinate synthase, reversible | L-aspartate(1-) + ATP + L-citrulline <=> AMP + N(omega)-(L-Arginino)succinate + H+ + Diphosphate | c org1 | - | 6666666.58896.peg.4010_org1 | -
ASNS1_org1: Asparagine Synthase (Glutamine-Hydrolysing) | L-aspartate(1-) + ATP + L-glutamine + H2O => AMP + L-asparagine + L-glutamate(1-) + H+ + Diphosphate | c org1 | - | 6666666.58896.peg.579_org1 | -
r0127_org1: L-Asparagine Amidohydrolase / Cyanoamino Acid Metabolism / Nitrogen Metabolism Ec:3.5.1.1 Ec:3.5.1.38 | L-asparagine + H2O => L-aspartate(1-) + Ammonium | c org1 | - | 6666666.58896.peg.2571_org1 or 226186.12.peg.2805_org1 or 6666666.58896.peg.552_org1 | -
ASNS2_org1: asparagine synthetase | L-aspartate(1-) + ATP + Ammonium => AMP + L-asparagine + H+ + Diphosphate | c org1 | - | 6666666.58896.peg.2287_org1 | -
ASPT_org1: L-aspartase | L-aspartate(1-) => Fumarate + Ammonium | c org1 | - | 6666666.58896.peg.1462_org1 or 6666666.58896.peg.2033_org1 or 226186.12.peg.2463_org1 or 6666666.58896.peg.2946_org1 | -
ASPTA_org1: Aspartate Transaminase | 2-Oxoglutarate + L-aspartate(1-) <=> L-glutamate(1-) + Oxaloacetate | c org1 | - | 226186.12.peg.1509_org1 or 226186.12.peg.2476_org1 or 6666666.58896.peg.3607_org1 or 6666666.58896.peg.3967_org1 or 226186.12.peg.4001_org1 or 6666666.58896.peg.701_org1 | -
ARGSL_org2: Argininosuccinate Lyase | N(omega)-(L-Arginino)succinate <=> L-argininium(1+) + Fumarate | c org2 | - | 644042.15.peg.2716_org2 or 644042.15.peg.654_org2 | -
ARGSSr_org2: argininosuccinate synthase, reversible | L-aspartate(1-) + ATP + L-citrulline <=> AMP + N(omega)-(L-Arginino)succinate + H+ + Diphosphate | c org2 | - | 644042.15.peg.653_org2 | -
ASNS1_org2: Asparagine Synthase (Glutamine-Hydrolysing) | L-aspartate(1-) + ATP + L-glutamine + H2O => AMP + L-asparagine + L-glutamate(1-) + H+ + Diphosphate | c org2 | - | 644042.15.peg.2545_org2 or 644042.15.peg.831_org2 | -
r0127_org2: L-Asparagine Amidohydrolase / Cyanoamino Acid Metabolism / Nitrogen Metabolism Ec:3.5.1.1 Ec:3.5.1.38 | L-asparagine + H2O => L-aspartate(1-) + Ammonium | c org2 | - | 644042.15.peg.2268_org2 | -
ASNS2_org2: asparagine synthetase | L-aspartate(1-) + ATP + Ammonium => AMP + L-asparagine + H+ + Diphosphate | c org2 | - | 644042.15.peg.810_org2 | -
ASPT_org2: L-aspartase | L-aspartate(1-) => Fumarate + Ammonium | c org2 | - | 644042.15.peg.1983_org2 or 644042.15.peg.2347_org2 or 644042.15.peg.2485_org2 or 644042.15.peg.830_org2 | -
ASPTA_org2: Aspartate Transaminase | 2-Oxoglutarate + L-aspartate(1-) <=> L-glutamate(1-) + Oxaloacetate | c org2 | - | (644042.15.peg.1202_org2 and 644042.15.peg.1204_org2) or 644042.15.peg.1498_org2 or 644042.15.peg.2221_org2 or 644042.15.peg.2281_org2 or 644042.15.peg.2393_org2 | -

Genes: 6666666.58896.peg.3960_org1, 6666666.58896.peg.1655_org1, 6666666.58896.peg.4370_org1, 6666666.58896.peg.3980_org1, 6666666.58896.peg.4124_org1, 6666666.58896.peg.4010_org1, 6666666.58896.peg.579_org1, 6666666.58896.peg.2287_org1, 6666666.58896.peg.1462_org1, 6666666.58896.peg.2033_org1, 226186.12.peg.2463_org1, 6666666.58896.peg.2946_org1, 226186.12.peg.1509_org1, 226186.12.peg.2476_org1, 6666666.58896.peg.3607_org1, 6666666.58896.peg.3967_org1, 226186.12.peg.4001_org1, 6666666.58896.peg.701_org1, 6666666.58896.peg.2571_org1, 226186.12.peg.2805_org1, 6666666.58896.peg.552_org1, 644042.15.peg.2014_org2, 644042.15.peg.428_org2, 644042.15.peg.2716_org2, 644042.15.peg.654_org2, 644042.15.peg.653_org2, 644042.15.peg.2545_org2, 644042.15.peg.831_org2, 644042.15.peg.810_org2, 644042.15.peg.1983_org2, 644042.15.peg.2347_org2, 644042.15.peg.2485_org2, 644042.15.peg.830_org2, 644042.15.peg.1202_org2, 644042.15.peg.1204_org2, 644042.15.peg.1498_org2, 644042.15.peg.2221_org2, 644042.15.peg.2281_org2, 644042.15.peg.2393_org2, 644042.15.peg.2268_org2